One subsystem of KBase model GCF_000632985.1, a genome-scale metabolic model of Neorickettsia helminthoeca str. Oregon: 10 reactions.
The model file names no subsystems; reactions are grouped by the subsystem or pathway that their identifiers have in BiGG, VMH, KEGG or MetaCyc, so a group may be only a fragment of its pathway.

1. LPS heptose kinase I (LPS core synthesis)
   ATP + heptosyl-heptosyl-kdo2-lipidA -> ADP + 4 H+ + phospho-heptosyl-heptosyl-kdo2-lipidA  (cytosol)

2. heptosyltransferase III (LPS core synthesis)
   ADP-L-glycero-D-manno-heptose + phospho-heptosyl-heptosyl-kdo2-lipidA -> ADP + heptosyl-phospho-heptosyl-heptosyl-kdo2-lipidA  (cytosol)

3. LPS heptose kinase II (LPS core synthesis)
   ATP + heptosyl-phospho-heptosyl-heptosyl-kdo2-lipidA -> ADP + H+ + phospho-heptosyl-phospho-heptosyl-heptosyl-kdo2-lipidA  (cytosol)

4. 3-deoxy-D-manno-octulosonic acid transferase III (LPS core biosynthesis)
   CMP-KDO + phospho-heptosyl-phospho-heptosyl-heptosyl-kdo2-lipidA -> CMP + H+ + kdo-phospho-heptosyl-phospho-heptosyl-heptosyl-kdo2-lipidA  (cytosol)

5. rhamnosyltransferase I (LPS core biosynthesis)
   4 H+ + dTDP-rhamnose + kdo-phospho-heptosyl-phospho-heptosyl-heptosyl-kdo2-lipidA -> dTDP + inner core oligosaccharide lipid A  (cytosol)

6. glucosyltransferase I (LPS core synthesis)
   UDP-glucose + inner core oligosaccharide lipid A -> UDP + 4 H+ + glucosyl-inner core oligosaccharide lipid A  (cytosol)

7. galactosyltransferase I (LPS core synthesis)
   UDP-glucose + glucosyl-inner core oligosaccharide lipid A -> UDP + galactosyl-glucosyl-inner core oligosaccharide lipid A  (cytosol)

8. glucosyltransferase II (LPS core synthesis)
   UDP-glucose + galactosyl-glucosyl-inner core oligosaccharide lipid A -> UDP + glucosyl-galactosyl-glucosyl-inner core oligosaccharide lipid A  (cytosol)

9. glucosyltransferase III (LPS core synthesis)
   UDP-glucose + glucosyl-galactosyl-glucosyl-inner core oligosaccharide lipid A -> UDP + glucosyl-glucosyl-galactosyl-glucosyl-inner core oligosaccharide lipid A  (cytosol)

10. heptosyltransferase IV (LPS core synthesis)
   ADP-L-glycero-D-manno-heptose + glucosyl-glucosyl-galactosyl-glucosyl-inner core oligosaccharide lipid A -> ADP + core oligosaccharide lipid A  (cytosol)

Subsystem: Lipopolysaccharide Biosynthesis / Recycling